Cardiolipin Biosynthesis CL(i-13:0/14:0/14:0/a-21:0) (SMP0310419)

Organism: Mus musculus
Category: Metabolite Pathway / Metabolic

Description
Cardiolipin (CL) is an important component of the inner mitochondrial membrane where it constitutes about 20% of the total lipid composition. It is essential for the optimal function of numerous enzymes that are involved in mitochondrial energy metabolism (Wikipedia). Cardiolipin biosynthesis occurs mainly in the mitochondria, but there also exists an alternative synthesis route for CDP-diacylglycerol that takes place in the endoplasmic reticulum. This second route may supplement this pathway. All membrane-localized enzymes are coloured dark green in the image. First, dihydroxyacetone phosphate (or glycerone phosphate) from glycolysis is used by the cytosolic enzyme glycerol-3-phosphate dehydrogenase [NAD(+)] to synthesize sn-glycerol 3-phosphate. Second, the mitochondrial outer membrane enzyme glycerol-3-phosphate acyltransferase esterifies an acyl-group to the sn-1 position of sn-glycerol 3-phosphate to form 1-acyl-sn-glycerol 3-phosphate (lysophosphatidic acid or LPA). Third, the enzyme 1-acyl-sn-glycerol-3-phosphate acyltransferase converts LPA into phosphatidic acid (PA or 1,2-diacyl-sn-glycerol 3-phosphate) by esterifying an acyl-group to the sn-2 position of the glycerol backbone. PA is then transferred to the inner mitochondrial membrane to continue cardiolipin synthesis. Fourth, magnesium-dependent phosphatidate cytidylyltransferase catalyzes the conversion of PA into CDP-diacylglycerol. Fifth, CDP-diacylglycerol--glycerol-3-phosphate 3-phosphatidyltransferase synthesizes phosphatidylglycerophosphate (PGP). Sixth, phosphatidylglycerophosphatase and protein-tyrosine phosphatase dephosphorylates PGP to form phosphatidylglycerol (PG). Last, cardiolipin synthase catalyzes the synthesis of cardiolipin by transferring a phosphatidyl group from a second CDP-diacylglycerol to PG. It requires a divalent metal cation cofactor.

Proteins
Glycerol-3-phosphate dehydrogenase [NAD(+)], cytoplasmic (Gpd1, P13707); Glycerol-3-phosphate dehydrogenase [NAD(+)], cytoplasmic (Gpd1, Q5DTS5); 1-Acyl-sn-glycerol-3-phosphate acyltransferase epsilon (Agpat5, Q9D1E8); 1-acyl-sn-glycerol-3-phosphate acyltransferase epsilon (Agpat5, Q8CGN6); Phosphatidate cytidylyltransferase 2 (Cds2, Q99L43); Phosphatidate cytidylyltransferase 2 (Cds2, Q6NSU1); CDP-diacylglycerol--glycerol-3-phosphate 3-phosphatidyltransferase, mitochondrial (Pgs1, Q8BHF7); CDP-diacylglycerol--glycerol-3-phosphate 3-phosphatidyltransferase, mitochondrial (Pgs1, Q8R4R7); Phosphatidylglycerophosphatase and protein-tyrosine phosphatase 1 (Ptpmt1, Q66GT5); Phosphatidylglycerophosphatase and protein-tyrosine phosphatase 1 (Ptpmt1, Q9D622); Glycerol-3-phosphate acyltransferase; Cardiolipin synthase

Genes in the diagram
Gpam, Crls1

Metabolites
Coenzyme A; Cytidine monophosphate; Cytidine triphosphate; Dihydroxyacetone phosphate; Glycerol 3-phosphate; Hydrogen Ion; Isotridecanoyl-CoA; LysoPA(i-13:0/0:0); NAD; NADH; PG(16:0/16:0); Phosphate; Pyrophosphate; Tetradecanoyl-CoA ; Water

Reactions among these elements
1. Dihydroxyacetone phosphate + NADH => Glycerol 3-phosphate + NAD; enzyme: Glycerol-3-phosphate dehydrogenase [NAD(+)], cytoplasmic (Gpd1)
2. Isotridecanoyl-CoA + Glycerol 3-phosphate => Coenzyme A + LysoPA(i-13:0/0:0); enzyme: Glycerol-3-phosphate acyltransferase

References
PMID 3027100, PMID 3755721, PMID 3015943, PMID 1721057, PMID 16682971, PMID 16141072